outputC (diCenzo-GC/Tn-Core), a genome-scale metabolic model of an organism or community that the file does not name: subsystems with one or two reactions
The model file names no subsystems; reactions are grouped by the subsystem or pathway that their identifiers have in BiGG, VMH, KEGG or MetaCyc, so a group may be only a fragment of its pathway.

1. 1-Deoxy-D-xylulose-5-phosphate pyruvate-lyase (carboxylating), EC 2.2.1.7
   H+ + Glyceraldehyde3-phosphate + Pyruvate => CO2 + 1-deoxy-D-xylulose5-phosphate  (cytosol)
   Genes: smc00972
2. ATP:thiamin pyrophosphotransferase, EC 2.7.6.2
   ATP + Thiamin <=> AMP + TPP  (cytosol)
   Genes: smc03867
Subsystem: Thiamine metabolism

1. D-Glucose-6-phosphate:NADP+ 1-oxoreductase, EC 1.1.1.363, 1.1.1.49
   NADP + D-glucose-6-phosphate <=> H+ + NADPH + 6-phospho-D-glucono-1-5-lactone  (cytosol)
   Genes: smc03070
Subsystem: pentose phosphate pathway (oxidative branch) I

1. D-Fructose-1,6-bisphosphate D-glyceraldehyde-3-phosphate-lyase, EC 4.1.2.13
   D-fructose-1,6-bisphosphate <=> Glycerone-phosphate + Glyceraldehyde3-phosphate  (cytosol)
   Genes: smb20199
Subsystem: Methane metabolism

1. UDP-N-acetylmuramate:L-alanine ligase (ADP-forming), EC 6.3.2.8
   ATP + L-Alanine + UDP-MurNAc => H+ + ADP + Phosphate + UDP-N-acetylmuramoyl-L-alanine  (cytosol)
   Genes: smc01867
2. UDP-N-acetylmuramoyl-L-alanine:D-glutamate ligase(ADP-forming), EC 6.3.2.9
   ATP + D-Glutamate + UDP-N-acetylmuramoyl-L-alanine => H+ + ADP + Phosphate + UDP-N-acetylmuramoyl-L-alanyl-D-glutamate  (cytosol)
   Genes: smc01864
Subsystem: D-Glutamine and D-glutamate metabolism

1. GTP 7,8-8,9-dihydrolase, EC 3.5.4.16
   H2O + GTP => H+ + Formate + 7,8-Dihydroneopterin 3'-triphosphate  (cytosol)
   Genes: smc01005
Subsystem: superpathway of chorismate metabolism

1. Propanoate:CoA ligase (ADP-forming), EC 6.2.1.13
   ATP + CoA + Propionate <=> ADP + Phosphate + Propionyl-CoA  (cytosol)
   Genes: smc04093
Subsystem: Propanoate metabolism

1. D-Alanine:2-oxoglutarate aminotransferase, EC 2.6.1.21
   2-Oxoglutarate + D-Alanine <=> Pyruvate + D-Glutamate  (cytosol)
   Genes: sma0093
2. D-AlanineD-Alanine ligase (ADP-forming), EC 6.3.2.4
   ATP + 2 D-Alanine => H+ + ADP + Phosphate + Ala-Ala  (cytosol)
   Genes: smc01871
Subsystem: D-Alanine metabolism

1. Glycerol:NAD+ oxidoreductase, EC 1.1.1.-, 1.1.1.1, 1.1.1.21
   NAD + Glycerol <=> H+ + NADH + D-Glyceraldehyde  (cytosol)
   Genes: smc04270
2. ATP:glycerol 3-phosphotransferase, EC 2.7.1.30
   ATP + Glycerol <=> ADP + Glycerol-3-phosphate  (cytosol)
   Genes: smb21009
Subsystem: Glycerolipid metabolism

1. D-Arabinose-5-phosphate ketol-isomerase, EC 5.3.1.13
   D-Arabinose5-phosphate <=> D-Ribulose5-phosphate  (cytosol)
   Genes: smb20830
Subsystem: superpathway of (Kdo)2-lipid A biosynthesis

1. stearoyl-glycerol-3-phosphate O-acyltransferase, EC 2.3.1.15
   Glycerol-3-phosphate + strcoa => CoA + 1-octadecanoyl-sn-glycerol 3-phosphate  (cytosol)
   Genes: smc01362 and smc01784
Subsystem: superpathway of phospholipid biosynthesis I (bacteria)

1. D-Fructose 6-phosphate:D-glyceraldehyde-3-phosphate glycolaldehyde, EC 2.2.1.1
   Glyceraldehyde3-phosphate + D-fructose-6-phosphate <=> D-Xylulose5-phosphate + D-Erythrose4-phosphate  (cytosol)
   Genes: smc03978
Subsystem: Carbon fixation in photosynthetic organisms

1. adenosine 3',5'-bisphosphate,sulfite:oxidized-thioredoxin oxidoreductase, EC 1.8.4.8
   trdrd + 3-phosphoadenylylsulfate => trdox + Sulfite + Adenosine 3-5-bisphosphate  (cytosol)
   Genes: smc00092 and smc00092
2. hydrogen-sulfide:NADP+ oxidoreductase, EC 1.8.1.2, 1.8.2.2
   3 H2O + 3 NADP + H2S <=> 4 H+ + Sulfite + 3 NADPH  (cytosol)
   Genes: smc02124 and unknown gene
Subsystem: Sulfur metabolism

1. (S)-3-Hydroxybutanoyl-CoA hydro-lyase, EC 4.2.1.-, 4.2.1.17, 4.2.1.55
   (S)-3-Hydroxybutyryl-CoA <=> H2O + Crotonyl-CoA  (cytosol)
   Genes: smb21633
2. Acetyl-CoA:acetyl-CoA C-acetyltransferase, EC 2.3.1.9
   2 Acetyl-CoA <=> CoA + Acetoacetyl-CoA  (cytosol)
   Genes: sma1450
Subsystem: Fatty Acid Degradation

1. FMNH2:NADP+ oxidoreductase, EC 1.5.1.-, 1.5.1.29, 1.5.1.38
   H+ + NADPH + FMN => NADP + FMNH2  (cytosol)
   Genes: smb20573
2. FMNH2:NAD+ oxidoreductase, EC 1.5.1.-, 1.5.1.29, 1.5.1.39
   H+ + NADH + FMN => NAD + FMNH2  (cytosol)
   Genes: smb20573
Subsystem: Butirosin and neomycin biosynthesis

1. myo-Inositol 1-phosphate phosphahydrolase, EC 3.1.3.25
   H2O + Inositol 1-phosphate => H+ + Phosphate + L-Inositol  (cytosol)
   Genes: smc03994
Subsystem: Inositol phosphate metabolism

1. glycerol-3-phosphate dehydrogenase (ubiquinone-8), EC 1.1.5.3, 1.1.99.5
   Glycerol-3-phosphate + Ubiquinone-8 => Glycerone-phosphate + Ubiquinol-8  (cytosol)
   Genes: smc02520
Subsystem: glycerol-3-phosphate to cytochrome bo oxidase electron transfer

1. Carbonic acid hydro-lyase, EC 4.2.1.1
   H+ + H2CO3 <=> CO2 + H2O  (cytosol)
   Genes: smc04083
Subsystem: Nitrogen metabolism

1. L-Aspartate-4-semialdehyde hydro-lyase (adding pyruvate and, EC 4.2.1.52
   L-Aspartate4-semialdehyde + Pyruvate => H+ + 2 H2O + Dihydrodipicolinate  (cytosol)
   Genes: smc02404
Subsystem: L-lysine biosynthesis I

1. Biotin:CoA ligase (AMP-forming), EC 6.2.1.11, 6.3.4.10, 6.3.4.11
   PPi + Biotinyl-5-AMP <=> H+ + ATP + BIOT  (cytosol)
   Genes: smc01928
2. Biotinyl-5'-AMP:apo-[carboxylase] ligase (AMP-forming), EC 6.3.4.10, 6.3.4.11, 6.3.4.15
   Biotinyl-5-AMP => AMP + Holo-[carboxylase]  (cytosol)
   Genes: smc01928
Subsystem: Biotin metabolism

1. dihydoorotic acid dehydrogenase (quinone8), EC 1.3.3.1, 1.3.5.2
   Ubiquinone-8 + S-Dihydroorotate => Ubiquinol-8 + Orotate  (cytosol)
   Genes: smc02245
Subsystem: superpathway of histidine, purine, and pyrimidine biosynthesis

1. ATP:alpha-D-glucose-1-phosphate adenyltransferase, EC 2.7.7.27
   ATP + Glucose-1-phosphate <=> PPi + ADPglucose  (cytosol)
   Genes: smc03923
Subsystem: Starch and sucrose metabolism

1. (S)-3-Hydroxybutanoyl-CoA:NADP+ oxidoreductase, EC 1.1.1.157
   NADP + (S)-3-Hydroxybutyryl-CoA <=> H+ + NADPH + Acetoacetyl-CoA  (cytosol)
   Genes: smc00727
Subsystem: Benzoate degradation

1. UDPglucose 4-epimerase, EC 5.1.3.2
   UDP-glucose <=> UDP-galactose  (cytosol)
   Genes: sma0715
Subsystem: Galactose metabolism

1. UTP:alpha-D-glucose-1-phosphate uridylyltransferase, EC 2.7.7.9
   Glucose-1-phosphate + UTP <=> PPi + UDP-glucose  (cytosol)
   Genes: smc04023
Subsystem: Pentose and glucuronate interconversions

1. L-Phenylalanine:2-oxoglutarate aminotransferase, EC 2.6.1.1, 2.6.1.5, 2.6.1.57
   L-Phenylalanine + 2-Oxoglutarate <=> L-Glutamate + Phenylpyruvate  (cytosol)
   Genes: smc03885 and (sma0387)
Subsystem: Phenylalanine metabolism

1. Succinate:(acceptor) oxidoreductase, EC 1.3.99.1
   Fumarate + FADH2 <=> Succinate + FAD  (cytosol)
   Genes: smc02466 and smc02465 and smc02464 and smc02463
Subsystem: Carbon fixation pathways in prokaryotes

1. Pyrophosphate phosphohydrolase, EC 3.6.1.1
   H2O + PPi => 2 H+ + 2 Phosphate  (cytosol)
   Genes: smc03239
Subsystem: (aminomethyl)phosphonate degradation

1. heptosyltransferase I (LPS core synthesis), EC 2.4.-.-
   kdo2-lipid a + ADP-L-glycero-D-manno-heptose => ADP + heptosyl-kdo2-lipidA  (cytosol)
   Genes: unknown gene
2. heptosyltransferase II (LPS core synthesis), EC 2.-.-.-
   ADP-L-glycero-D-manno-heptose + heptosyl-kdo2-lipidA => ADP + heptosyl-heptosyl-kdo2-lipidA  (cytosol)
   Genes: unknown gene
Subsystem: Lipid A-core biosynthesis (E. coli K-12)

1. enoyl-[acyl-carrier-protein] reductase (NADH) (n-C16:0), EC 1.3.1.9
   H+ + NADH + (2E)-Hexadecenoyl-[acp] => NAD + Palmitoyl-ACP  (cytosol)
   Genes: smc00005 and smc00326
Subsystem: superpathway of fatty acid biosynthesis II (plant)

1. UDP galactose:undecaprenyl-phosphate galactose phosphotransferase, EC 2.7.8.6
   Undecaprenylphosphate + UDP-galactose <=> UMP + alpha-D-Galactosyl-diphosphoundecaprenol  (cytosol)
   Genes: smb20946
Subsystem: succinoglycan biosynthesis